# Cardiolipin Biosynthesis CL(16:0/20:3(8Z,11Z,14Z)/20:4(5Z,8Z,11Z,14Z)/20:4(5Z,8Z,11Z,14Z)) (SMP0083902, PW084920)

Organism: Caenorhabditis elegans
Category: Metabolite Pathway / Metabolic

## Summary
Cardiolipin (CL) is an important component of the inner mitochondrial membrane where it constitutes about 20% of the total lipid composition. It is essential for the optimal function of numerous enzymes that are involved in mitochondrial energy metabolism (Wikipedia). Cardiolipin biosynthesis occurs mainly in the mitochondria, but there also exists an alternative synthesis route for CDP-diacylglycerol that takes place in the endoplasmic reticulum. This second route may supplement this pathway. All membrane-localized enzymes are coloured dark green in the image. First, dihydroxyacetone phosphate (or glycerone phosphate) from glycolysis is used by the cytosolic enzyme glycerol-3-phosphate dehydrogenase [NAD(+)] to synthesize sn-glycerol 3-phosphate. Second, the mitochondrial outer membrane enzyme glycerol-3-phosphate acyltransferase esterifies an acyl-group to the sn-1 position of sn-glycerol 3-phosphate to form 1-acyl-sn-glycerol 3-phosphate (lysophosphatidic acid or LPA). Third, the enzyme 1-acyl-sn-glycerol-3-phosphate acyltransferase converts LPA into phosphatidic acid (PA or 1,2-diacyl-sn-glycerol 3-phosphate) by esterifying an acyl-group to the sn-2 position of the glycerol backbone. PA is then transferred to the inner mitochondrial membrane to continue cardiolipin synthesis. Fourth, magnesium-dependent phosphatidate cytidylyltransferase catalyzes the conversion of PA into CDP-diacylglycerol. Fifth, CDP-diacylglycerol--glycerol-3-phosphate 3-phosphatidyltransferase synthesizes phosphatidylglycerophosphate (PGP). Sixth, phosphatidylglycerophosphatase and protein-tyrosine phosphatase dephosphorylates PGP to form phosphatidylglycerol (PG). Last, cardiolipin synthase catalyzes the synthesis of cardiolipin by transferring a phosphatidyl group from a second CDP-diacylglycerol to PG.

## Steps
1. NADH + Dihydroxyacetone phosphate + Hydrogen Ion => NAD + Glycerol 3-phosphate; catalyst: Glycerol-3-phosphate dehydrogenase [NAD(+)], cytoplasmic (gpdh-2)
2. Palmityl-CoA + Glycerol 3-phosphate => Coenzyme A + LPA(16:0/0:0); catalyst: Probable glycerol-3-phosphate acyltransferase, mitochondrial (acl-6)
3. Dihomo-gamma-Linolenoyl-CoA + LPA(16:0/0:0) => Coenzyme A + PA(16:0/20:3(8Z,11Z,14Z)); catalyst: Putative 1-acyl-sn-glycerol-3-phosphate acyltransferase acl-1 (acl-1)
4. Transport: PA(16:0/20:3(8Z,11Z,14Z)) [Mitochondrial Outer Membrane] => PA(16:0/20:3(8Z,11Z,14Z)) [Mitochondrial Inner Membrane]
5. Cytidine triphosphate + PA(16:0/20:3(8Z,11Z,14Z)) => CDP-DG(16:0/20:3(8Z,11Z,14Z)) + Pyrophosphate; catalyst: Phosphatidate cytidylyltransferase (cdgs-1); EC 2.7.7.41
6. CDP-DG(16:0/20:3(8Z,11Z,14Z)) + Glycerol 3-phosphate => Cytidine monophosphate + PGP(16:0/20:3(8Z,11Z,14Z)); catalyst: CDP-diacylglycerol--glycerol-3-phosphate 3-phosphatidyltransferase (pgs-1); EC 2.7.8.5
7. Water + PGP(16:0/20:3(8Z,11Z,14Z)) => PG(16:0/20:3(8Z,11Z,14Z)) + Phosphate; catalyst: Uncharacterized protein (F13D11.3)
8. PG(16:0/20:3(8Z,11Z,14Z)) + CDP-DG(20:4(5Z,8Z,11Z,14Z)/20:4(5Z,8Z,11Z,14Z)) => Cytidine monophosphate + CL(16:0/20:3(8Z,11Z,14Z)/20:4(5Z,8Z,11Z,14Z)/20:4(5Z,8Z,11Z,14Z)); catalyst: Probable cardiolipin synthase (CMP-forming) (crls-1)

## Linked pathways
Glycolysis via Dihydroxyacetone phosphate

## Proteins
Probable glycerol-3-phosphate dehydrogenase 2 (gpdh-2, P34517); Probable cardiolipin synthase (CMP-forming) (crls-1, O01916); Uncharacterized protein (F13D11.3, Q19388); CDP-diacylglycerol--glycerol-3-phosphate 3-phosphatidyltransferase (pgs-1, Q9BL79); Phosphatidate cytidylyltransferase (cdgs-1, P53439); Putative 1-acyl-sn-glycerol-3-phosphate acyltransferase acl-1 (acl-1, Q93841); Probable glycerol-3-phosphate acyltransferase, mitochondrial (acl-6, Q22949)

## Metabolites
CDP-DG(16:0/20:3(8Z,11Z,14Z)); CDP-DG(20:4(5Z,8Z,11Z,14Z)/20:4(5Z,8Z,11Z,14Z)); CL(16:0/20:3(8Z,11Z,14Z)/20:4(5Z,8Z,11Z,14Z)/20:4(5Z,8Z,11Z,14Z)); Coenzyme A; Cytidine monophosphate; Cytidine triphosphate; Dihomo-gamma-Linolenoyl-CoA; Dihydroxyacetone phosphate; Glycerol 3-phosphate; Hydrogen Ion; LPA(16:0/0:0); NAD; NADH; PA(16:0/20:3(8Z,11Z,14Z)); PG(16:0/20:3(8Z,11Z,14Z)); PGP(16:0/20:3(8Z,11Z,14Z)); Palmityl-CoA; Phosphate; Pyrophosphate; Water

## References
PMID 22409430, PMID 28978773, PMID 26121959, PMID 7906398, PMID 9851916, PMID 24449268